AGORA2 Escherichia coli KTE3: Geraniol degradation
Organism: Escherichia coli KTE3
4 reactions and 9 genes.

reaction | equation | compartment | EC | gene rule | PMID
geranyl-diphosphate diphosphate-lyase [(3R)-linalool-forming] | Geranyl diphosphate + H2O ⇌ (3R)-Linalool + Diphosphate | cytosol | - | WAU_RS16025 or WP_001295939.1 | -
geranial:NAD+ oxidoreductase | H2O + NAD+ + trans-Citral ⇌ Geranic acid + 2 H+ + NADH | cytosol | - | WP_000799949.1 or WAU_RS03430 or WP_001289178.1 | -
3-hydroxy-5-methylhex-4-enoyl-CoA:NAD+ oxidoreductase | 3-Hydroxy-5-methylhex-4-enoyl-CoA + NAD+ ⇌ 5-Methyl-3-oxo-4-hexenoyl-CoA + H+ + NADH | cytosol | - | WAU_RS09320 or WAU_RS01285 | -
3-hydroxy-3-(4-methylpent-3-en-1-yl)glutaryl-CoA acetate-lyase | 3-Hydroxy-3-(4-methylpent-3-en-1-yl)glutaryl-CoA ⇌ 7-Methyl-3-oxo-6-octenoyl-CoA + Acetate | cytosol | - | WP_000224714.1 or WAU_RS04475 | -